Arginine and proline metabolism - Rhodococcus sp. SGAir0479
KEGG pathway rhsq00330
Organism: Rhodococcus sp. SGAir0479 (Prokaryotes > Bacteria > Actinomycetota > Rhodococcus)
The steps and any description are KEGG's general ones. This genome's genes are matched to them by orthology.
Only part of this genome's gene assignments is listed here.
Class: Metabolism > Amino acid metabolism

Proline metabolism (module M00972, partly present):
Step 1: L-Ornithine <=> L-Glutamate 5-semialdehyde. L-Ornithine + 2-Oxoglutarate <=> L-Glutamate 5-semialdehyde + L-Glutamate (R00667, EC 2.6.1.13). Catalysed by ornithine--oxo-acid transaminase: rocD (E7742_13590).
Step 2: L-Glutamate 5-semialdehyde <=> (S)-1-Pyrroline-5-carboxylate. L-Glutamate 5-semialdehyde <=> (S)-1-Pyrroline-5-carboxylate + H2O (R03314). Non-enzymatic.
Step 3: (S)-1-Pyrroline-5-carboxylate <=> L-Proline. L-Proline + NAD+ <=> (S)-1-Pyrroline-5-carboxylate + NADH + H+ (R01248, EC 1.5.1.2). Catalysed by pyrroline-5-carboxylate reductase: proC (E7742_14675). Alternatively: L-Proline + NADP+ <=> (S)-1-Pyrroline-5-carboxylate + NADPH + H+ (R01251, EC 1.5.1.2). Catalysed by pyrroline-5-carboxylate reductase: proC.
Step 4: L-Proline => (S)-1-Pyrroline-5-carboxylate. Reaction R01253.

Further reactions:
* L-1-Pyrroline-3-hydroxy-5-carboxylate => Hydroxyproline. Hydroxyproline + NAD+ <=> L-1-Pyrroline-3-hydroxy-5-carboxylate + NADH + H+ (R03291, EC 1.5.1.2). Catalysed by pyrroline-5-carboxylate reductase: proC.
* L-1-Pyrroline-3-hydroxy-5-carboxylate => Hydroxyproline. Hydroxyproline + NADP+ <=> L-1-Pyrroline-3-hydroxy-5-carboxylate + NADPH + H+ (R03293, EC 1.5.1.2). Catalysed by pyrroline-5-carboxylate reductase: proC.
* Peptide => L-Proline. Peptide + H2O <=> L-Proline + Peptide (R00135, EC 3.4.11.5). Catalysed by proline iminopeptidase: pip (E7742_10190), pip (E7742_12270).
